Cardiolipin Biosynthesis CL(i-14:0/i-22:0/24:0/25:0) (PW619499)

Organism: Bos taurus
Category: Metabolic
Propagated by homology from PW515939

Summary:
Cardiolipin (CL) is an important component of the inner mitochondrial membrane where it constitutes about 20% of the total lipid composition. It is essential for the optimal function of numerous enzymes that are involved in mitochondrial energy metabolism (Wikipedia). Cardiolipin biosynthesis occurs mainly in the mitochondria, but there also exists an alternative synthesis route for CDP-diacylglycerol that takes place in the endoplasmic reticulum. This second route may supplement this pathway. All membrane-localized enzymes are coloured dark green in the image. First, dihydroxyacetone phosphate (or glycerone phosphate) from glycolysis is used by the cytosolic enzyme glycerol-3-phosphate dehydrogenase [NAD(+)] to synthesize sn-glycerol 3-phosphate. Second, the mitochondrial outer membrane enzyme glycerol-3-phosphate acyltransferase esterifies an acyl-group to the sn-1 position of sn-glycerol 3-phosphate to form 1-acyl-sn-glycerol 3-phosphate (lysophosphatidic acid or LPA). Third, the enzyme 1-acyl-sn-glycerol-3-phosphate acyltransferase converts LPA into phosphatidic acid (PA or 1,2-diacyl-sn-glycerol 3-phosphate) by esterifying an acyl-group to the sn-2 position of the glycerol backbone. PA is then transferred to the inner mitochondrial membrane to continue cardiolipin synthesis. Fourth, magnesium-dependent phosphatidate cytidylyltransferase catalyzes the conversion of PA into CDP-diacylglycerol. Fifth, CDP-diacylglycerol--glycerol-3-phosphate 3-phosphatidyltransferase synthesizes phosphatidylglycerophosphate (PGP). Sixth, phosphatidylglycerophosphatase and protein-tyrosine phosphatase dephosphorylates PGP to form phosphatidylglycerol (PG). Last, cardiolipin synthase catalyzes the synthesis of cardiolipin by transferring a phosphatidyl group from a second CDP-diacylglycerol to PG. It requires a divalent metal cation cofactor.

Reactions among these elements:
1. Dihydroxyacetone phosphate + NADH => Glycerol 3-phosphate + NAD; enzyme: Glycerol-3-phosphate dehydrogenase [NAD(+)], cytoplasmic (GPD1)
2. Isotetradecanoyl-CoA + Glycerol 3-phosphate => Coenzyme A + LysoPA(i-14:0/0:0); enzyme: Glycerol-3-phosphate acyltransferase

Proteins:
Glycerol-3-phosphate dehydrogenase [NAD(+)], cytoplasmic (GPD1, Q5EA88); Glycerol-3-phosphate dehydrogenase [NAD(+)], cytoplasmic (GPD1, Q2HJE6); Phosphatidate cytidylyltransferase 2 (CDS2, A0JNC1); CDP-diacylglycerol--glycerol-3-phosphate 3-phosphatidyltransferase, mitochondrial (PGS1, Q2KJ28); Glycerol-3-phosphate acyltransferase; 1-Acyl-sn-glycerol-3-phosphate acyltransferase epsilon; Phosphatidylglycerophosphatase and protein-tyrosine phosphatase 1; Cardiolipin synthase

Genes in the diagram:
GPAM, AGPAT4, PTPMT1, CRLS1

Metabolites:
CDP-DG(i-14:0/i-22:0); Coenzyme A; Cytidine monophosphate; Cytidine triphosphate; Dihydroxyacetone phosphate; Glycerol 3-phosphate; Hydrogen Ion; Isodocosanoyl-CoA; Isotetradecanoyl-CoA; LysoPA(i-14:0/0:0); NAD; NADH; PG(16:0/16:0); Phosphate; Pyrophosphate; Water